38293.0 (lanl/friendlyNets): Arginine and proline metabolism
Organism: Photobacterium damselae
24 reactions and 26 genes.
The model file names no subsystems; reactions are grouped by the subsystem or pathway that their identifiers have in BiGG, VMH, KEGG or MetaCyc, so a group may be only a fragment of its pathway.

1. N2-succinyl-L-ornithine:2-oxoglutarate 5-aminotransferase (rxn02944_c0), EC 2.6.1.13, 2.6.1.81
   N2-Succinyl-L-ornithine + 2-Oxoglutarate <-> N-Succinyl-L-glutamate 5-semialdehyde + L-Glutamate  (cytosol)
   Genes: WP_154139618.1

2. ATP:L-glutamate 5-phosphotransferase (rxn00179_c0), EC 2.7.2.11
   ATP + L-Glutamate -> L-Glutamyl 5-phosphate + ADP  (cytosol)
   Genes: WP_154139870.1

3. L-glutamate-5-semialdehyde:NADP+ 5-oxidoreductase (phosphorylating) (rxn02373_c0), EC 1.2.1.41
   NADPH + H+ + L-Glutamyl 5-phosphate -> L-Glutamate5-semialdehyde + NADP + Phosphate  (cytosol)
   Genes: WP_154139871.1

4. L-Glutamate 5-semialdehyde:NAD+ oxidoreductase (rxn00183_c0), EC 1.2.1.88, 1.5.1.12
   H2O + NAD + L-Glutamate5-semialdehyde -> NADH + L-Glutamate + 2 H+  (cytosol)
   Genes: WP_154140879.1

5. Acetyl-CoA:L-glutamate N-acetyltransferase (rxn00192_c0), EC 2.3.1.1
   Acetyl-CoA + L-Glutamate -> N-Acetyl-L-glutamate + CoA + H+  (cytosol)
   Genes: WP_069530922.1 or WP_106223331.1 or WP_069531820.1 or WP_171050616.1 or WP_068946265.1

6. ATP:N-acetyl-L-glutamate 5-phosphotransferase (rxn01917_c0), EC 2.7.2.8
   ATP + N-Acetyl-L-glutamate <-> n-acetylglutamyl-phosphate + ADP  (cytosol)
   Genes: WP_005302640.1

7. N-acetyl-L-glutamate-5-semialdehyde:NADP+ 5-oxidoreductase (phosphrylating) (rxn02465_c0), EC 1.2.1.38
   NADPH + H+ + n-acetylglutamyl-phosphate -> 2-Acetamido-5-oxopentanoate + NADP + Phosphate  (cytosol)
   Genes: WP_106338965.1

8. N-succinyl-L-glutamate amidohydrolase (rxn00291_c0), EC 3.5.1.96
   H2O + N-Succinyl-L-glutamate <-> L-Glutamate + Succinate  (cytosol)
   Genes: WP_068947398.1

9. L-glutamate 5-semialdehyde dehydratase (spontaneous) (rxn02374_c0)
   L-Glutamate5-semialdehyde -> H2O + H+ + 1-Pyrroline-5-carboxylate  (cytosol)

10. Proline dehydrogenase (rxn09188_c0), EC 1.5.99.8
   FAD + L-Proline <-> 1-Pyrroline-5-carboxylate + FADH2  (cytosol)
   Genes: WP_154140879.1

11. L-Proline:NADP+ 5-oxidoreductase (rxn00931_c0), EC 1.5.1.2
   NADP + L-Proline <-> NADPH + 2 H+ + 1-Pyrroline-5-carboxylate  (cytosol)
   Genes: WP_005297684.1

12. L-Proline:NAD+ 5-oxidoreductase (rxn00929_c0), EC 1.5.1.2
   NAD + L-Proline <-> NADH + 2 H+ + 1-Pyrroline-5-carboxylate  (cytosol)
   Genes: WP_005297684.1

13. N-succinyl-L-glutamate 5-semialdehyde:NAD+ oxidoreductase (rxn03422_c0), EC 1.2.1.-, 1.2.1.71
   H2O + NAD + N-Succinyl-L-glutamate 5-semialdehyde -> N-Succinyl-L-glutamate + NADH + 2 H+  (cytosol)
   Genes: WP_112163806.1

14. Creatinine iminohydrolase (rxn02090_c0), EC 3.5.4.1, 3.5.4.21
   Creatinine + H2O + H+ <-> N-Methylhydantoin + NH3  (cytosol)
   Genes: WP_195714593.1

15. L-Arginine iminohydrolase (rxn00395_c0), EC 3.5.3.6
   H2O + L-Arginine -> Citrulline + NH3  (cytosol)
   Genes: WP_005301370.1

16. N-acetyl-L-citrulline amidohydrolase (rxn15972_c0), EC 3.5.1.16
   N-Acetyl-L-citrulline + H2O <-> Acetate + Citrulline  (cytosol)
   Genes: WP_005298357.1

17. N2-Acetyl-L-ornithine amidohydrolase (rxn00469_c0), EC 3.5.1.14, 3.5.1.16
   N-Acetylornithine + H2O <-> Acetate + Ornithine  (cytosol)
   Genes: WP_005298357.1

18. Carbamoyl-phosphate:L-ornithine carbamoyltransferase (rxn01019_c0), EC 2.1.3.3
   Ornithine + Carbamoylphosphate -> Phosphate + H+ + Citrulline  (cytosol)
   Genes: WP_005301373.1

19. 4-Guanidinobutanamide amidohydrolase (rxn02275_c0), EC 3.5.1.4
   4-Guanidinobutanamide + H2O -> 4-Guanidinobutanoate + NH3  (cytosol)
   Genes: WP_005303645.1

20. L-arginine carboxy-lyase (agmatine-forming) (rxn00405_c0), EC 4.1.1.19
   L-Arginine + H+ -> Agmatine + CO2  (cytosol)
   Genes: WP_080551743.1 or WP_107200330.1 or WP_115427011.1

21. Agmatine amidinohydrolase (rxn00858_c0), EC 3.5.3.11
   H2O + Agmatine -> Urea + Putrescine  (cytosol)
   Genes: WP_154140123.1

22. carboxyspermidine:NADP+ oxidoreductase (rxn15947_c0), EC 1.5.1.-, 1.5.1.43
   NADPH + H+ + Putrescine + L-Aspartate4-semialdehyde <-> H2O + NADP + (2S)-2-amino-5-[(3-aminopropyl)amino]pentanoate  (cytosol)
   Genes: WP_154140483.1

23. carboxyspermidine carboxy-lyase (spermidine-forming) (rxn15949_c0), EC 4.1.1.-, 4.1.1.96
   (2S)-2-amino-5-[(3-aminopropyl)amino]pentanoate + H+ -> CO2 + Spermidine  (cytosol)
   Genes: WP_154140484.1

24. succinyl-CoA:L-arginine N2-succinyltransferase (rxn00601_c0), EC 2.3.1.109
   L-Arginine + Succinyl-CoA -> N2-Succinyl-L-arginine + CoA + H+  (cytosol)
   Genes: WP_154139617.1

Genes: WP_154139618.1, WP_154139870.1, WP_069530922.1, WP_106223331.1, WP_069531820.1, WP_171050616.1, WP_068946265.1, WP_195714593.1, WP_005301370.1, WP_154140879.1, WP_005303645.1, WP_080551743.1, WP_107200330.1, WP_115427011.1, WP_154139617.1, WP_005302640.1, WP_005297684.1, WP_112163806.1, WP_005298357.1, WP_154140123.1, WP_068947398.1, WP_154139871.1, WP_106338965.1, WP_005301373.1, WP_154140484.1, WP_154140483.1